One subsystem of Saccharomyces cerevisiae_ActSeekN-M-2459.900716071449 (SandraCastilloPriego/CarveFungi), a genome-scale metabolic model of Saccharomyces cerevisiae: 7 reactions and 9 genes.
The model file names no subsystems; reactions are grouped by the subsystem or pathway that their identifiers have in BiGG, VMH, KEGG or MetaCyc, so a group may be only a fragment of its pathway.

1. Isocitrate:NADP+ oxidoreductase (decarboxylating) (1.1.1.42)
   isocitric acid + NADP(3-) → 2-oxoglutarate + CO2 + NADPH(4-)  (mitochondrion)
   Genes: NP_010217.1

2. glutathione:NADP+ oxidoreductase (1.8.1.7)
   oxidized glutathione + H+ + NADPH(4-) → 2 reduced glutathione + NADP(3-)  (mitochondrion)
   Genes: NP_015234.1

3. glutathione:hydrogen-peroxide oxidoreductase (1.11.1.9)
   2 reduced glutathione + hydrogen peroxide → oxidized glutathione + 2 H2O  (cytosol)
   Genes: NP_012899.3 or NP_010801.1 or NP_009895.1

4. L-cysteinylglycine dipeptidase (3.4.11.1|3.4.11.2|3.4.11.23|3.4.13.-), EC 3.4.13.18
   L-cysteinylglycine zwitterion + H2O ⇌ L-cysteine zwitterion + glycine zwitterion  (cytosol)
   Genes: NP_116702.1

5. L-glutamate:L-cysteine gamma-ligase (ADP-forming) (6.3.2.2)
   ATP(4-) + L-cysteine zwitterion + L-glutamate → ADP(3-) + L-gamma-glutamyl-L-cysteinate(1-) + H+ + phosphate  (cytosol)
   Genes: NP_012434.1

6. gamma-L-glutamyl-L-cysteine:glycine ligase (ADP-forming) (6.3.2.3)
   ATP(4-) + L-gamma-glutamyl-L-cysteinate(1-) + glycine zwitterion → ADP(3-) + reduced glutathione + phosphate  (cytosol)
   Genes: NP_014593.1

7. glutathione gamma-glutamylaminopeptidase (3.4.19.13)
   reduced glutathione + H2O → L-cysteinylglycine zwitterion + L-glutamate + H+  (cytosol)
   Genes: NP_013402.1

Subsystem: Glutathione metabolism